Aminosugar metabolism in Thalassobacillus massiliensis TM 1
Subsystem of AGORA2 Thalassobacillus massiliensis TM 1, a genome-scale metabolic model of Thalassobacillus massiliensis TM 1, version 2.01. It holds 12 reactions and 16 genes.

1. N-Acetylglucosamine-6-Phosphate Deacetylase (AGDC), EC 3.5.1.25
   N-acetyl-D-glucosamine 6-phosphate(2-) + Water => Acetate + D-Glucosamine 6-phosphate  (cytosol)
   Genes: Thalassobacillus_massiliensis_TM_1.RAST.CDS.2898

2. Glucosamine-6-Phosphate Deaminase (G6PDA), EC 3.5.99.6
   D-Glucosamine 6-phosphate + Water => D-Fructose 6-phosphate + Ammonium  (cytosol)
   Genes: Thalassobacillus_massiliensis_TM_1.RAST.CDS.2899 or Thalassobacillus_massiliensis_TM_1.RAST.CDS.1475

3. Glutamine-Fructose-6-Phosphate Transaminase (GF6PTA), EC 2.6.1.16
   D-Fructose 6-phosphate + L-glutamine => D-Glucosamine 6-phosphate + L-glutamate  (cytosol)
   Genes: Thalassobacillus_massiliensis_TM_1.RAST.CDS.138

4. Hexosaminidase (AHEXASE3), EC 3.2.1.52
   N,N-diacetylchitobiose + Water <=> 2 N-acetyl-D-glucosamine  (cytosol)
   Genes: Thalassobacillus_massiliensis_TM_1.RAST.CDS.2069 or Thalassobacillus_massiliensis_TM_1.RAST.CDS.1249 or Thalassobacillus_massiliensis_TM_1.RAST.CDS.1972

5. UDP-N-Acetylglucosamine Diphosphorylase (UAGDP), EC 2.7.7.23
   N-Acetyl-D-glucosamine 1-phosphate + proton + UTP => Diphosphate + UDP-N-acetyl-alpha-D-glucosamine(2-)  (cytosol)
   Genes: Thalassobacillus_massiliensis_TM_1.RAST.CDS.99 and Thalassobacillus_massiliensis_TM_1.RAST.CDS.99

6. UDP-N-acetylglucosamine 2-epimerase (UAG2E), EC 5.1.3.14
   UDP-N-acetyl-alpha-D-glucosamine(2-) <=> UDP-N-acetyl-D-mannosamine  (cytosol)
   Genes: Thalassobacillus_massiliensis_TM_1.RAST.CDS.1415

7. beta-1,4-N-acetylmannosaminyltransferase (UACMAMAT), EC 2.4.1.187
   UDP-N-acetyl-D-mannosamine + Undecaprenyl diphospho N-acetyl-glucosamine <=> N-Acetyl-beta-D-mannosaminyl-1,4-N-acetyl-D- glucosaminyldiphosphoundecaprenol + proton + UDP  (cytosol)

8. UDP-N-acetyl-D-glucosamine 2-epimerase (Hydrolysis) (UAG2EMA), EC 3.2.1.183, 5.1.3.14, 5.1.3.7
   Water + UDP-N-acetyl-alpha-D-glucosamine(2-) <=> N-acetyl-D-mannosamine + proton + UDP  (cytosol)
   Genes: Thalassobacillus_massiliensis_TM_1.RAST.CDS.1415

9. N-acetylneuraminate synthase (ACNAMS), EC 2.5.1.56, 4.1.3.19
   N-acetyl-D-mannosamine + Water + Phosphoenolpyruvate => N-acetylneuraminate + hydrogenphosphate  (cytosol)
   Genes: Thalassobacillus_massiliensis_TM_1.RAST.CDS.2378 or Thalassobacillus_massiliensis_TM_1.RAST.CDS.1432

10. CMP Sialic Acid Synthase (CMPSAS), EC 2.7.7.43
   N-acetylneuraminate + CTP => CMP-N-acetyl-beta-neuraminate(2-) + Diphosphate  (cytosol)
   Genes: Thalassobacillus_massiliensis_TM_1.RAST.CDS.1433

11. UDP-N-Acetylglucosamine 4-Epimerase (UAG4E), EC 5.1.3.7
   UDP-N-acetyl-alpha-D-glucosamine(2-) <=> UDP-N-acetyl-D-galactosamine(2-)  (cytosol)
   Genes: Thalassobacillus_massiliensis_TM_1.RAST.CDS.3339 or Thalassobacillus_massiliensis_TM_1.RAST.CDS.2373

12. UDP-N-acetylglucosamine 1-carboxyvinyltransferase (EC 2.5.1.7) (UAGCVT_r)
   Phosphoenolpyruvate + UDP-N-acetyl-alpha-D-glucosamine(2-) <=> hydrogenphosphate + UDP-N-acetyl-3-O-(1-carboxyvinyl)-D-glucosamine  (cytosol)
   Genes: Thalassobacillus_massiliensis_TM_1.RAST.CDS.1592 or Thalassobacillus_massiliensis_TM_1.RAST.CDS.1550

Genes: Thalassobacillus_massiliensis_TM_1.RAST.CDS.2378, Thalassobacillus_massiliensis_TM_1.RAST.CDS.1432, Thalassobacillus_massiliensis_TM_1.RAST.CDS.2898, Thalassobacillus_massiliensis_TM_1.RAST.CDS.2069, Thalassobacillus_massiliensis_TM_1.RAST.CDS.1249, Thalassobacillus_massiliensis_TM_1.RAST.CDS.1972, Thalassobacillus_massiliensis_TM_1.RAST.CDS.1433, Thalassobacillus_massiliensis_TM_1.RAST.CDS.2899, Thalassobacillus_massiliensis_TM_1.RAST.CDS.1475, Thalassobacillus_massiliensis_TM_1.RAST.CDS.138, Thalassobacillus_massiliensis_TM_1.RAST.CDS.1415, Thalassobacillus_massiliensis_TM_1.RAST.CDS.3339, Thalassobacillus_massiliensis_TM_1.RAST.CDS.2373, Thalassobacillus_massiliensis_TM_1.RAST.CDS.1592, Thalassobacillus_massiliensis_TM_1.RAST.CDS.1550, Thalassobacillus_massiliensis_TM_1.RAST.CDS.99